Cardiolipin Biosynthesis CL(22:6(4Z,7Z,10Z,13Z,16Z,19Z)/20:3(11Z,14Z,17Z)/20:4(5Z,8Z,11Z,14Z)/14:0) (SMP0335173)

Organism: Mus musculus
Category: Metabolite Pathway / Metabolic

Summary:
Cardiolipin (CL) is an important component of the inner mitochondrial membrane where it constitutes about 20% of the total lipid composition. It is essential for the optimal function of numerous enzymes that are involved in mitochondrial energy metabolism (Wikipedia). Cardiolipin biosynthesis occurs mainly in the mitochondria, but there also exists an alternative synthesis route for CDP-diacylglycerol that takes place in the endoplasmic reticulum. This second route may supplement this pathway. All membrane-localized enzymes are coloured dark green in the image. First, dihydroxyacetone phosphate (or glycerone phosphate) from glycolysis is used by the cytosolic enzyme glycerol-3-phosphate dehydrogenase [NAD(+)] to synthesize sn-glycerol 3-phosphate. Second, the mitochondrial outer membrane enzyme glycerol-3-phosphate acyltransferase esterifies an acyl-group to the sn-1 position of sn-glycerol 3-phosphate to form 1-acyl-sn-glycerol 3-phosphate (lysophosphatidic acid or LPA). Third, the enzyme 1-acyl-sn-glycerol-3-phosphate acyltransferase converts LPA into phosphatidic acid (PA or 1,2-diacyl-sn-glycerol 3-phosphate) by esterifying an acyl-group to the sn-2 position of the glycerol backbone. PA is then transferred to the inner mitochondrial membrane to continue cardiolipin synthesis. Fourth, magnesium-dependent phosphatidate cytidylyltransferase catalyzes the conversion of PA into CDP-diacylglycerol. Fifth, CDP-diacylglycerol--glycerol-3-phosphate 3-phosphatidyltransferase synthesizes phosphatidylglycerophosphate (PGP). Sixth, phosphatidylglycerophosphatase and protein-tyrosine phosphatase dephosphorylates PGP to form phosphatidylglycerol (PG). Last, cardiolipin synthase catalyzes the synthesis of cardiolipin by transferring a phosphatidyl group from a second CDP-diacylglycerol to PG. It requires a divalent metal cation cofactor.

References:
PMID 3027100, PMID 3755721, PMID 3015943, PMID 1721057, PMID 16682971, PMID 16141072